Pathway: Limonene and pinene degradation - Palleronia sp. THAF1
KEGG pathway maru00903
Organism: Palleronia sp. THAF1 (Prokaryotes > Bacteria > Alphaproteobacteria > Palleronia)
Genes are placed on KEGG's reference pathway by orthology. The organism may not use every step.
Class: Metabolism > Metabolism of terpenoids and polyketides

Reactions:
  (3S,6R)-6-Isopropenyl-3-methyl-2-oxo-oxepanone => (5R)-6-Hydroxy-5-isopropenyl-2-methylhexanoate. (3S,6R)-6-Isopropenyl-3-methyl-2-oxo-oxepanone + H2O <=> (5R)-6-Hydroxy-5-isopropenyl-2-methylhexanoate (R06391, EC 3.1.1.83). Catalysed by epsilon-lactone hydrolase: lipF2 (FIU81_15075), lipF1 (FIU81_08240).
  (4R,7R)-4-Isopropenyl-7-methyl-2-oxo-oxepanone => (3R)-6-Hydroxy-3-isopropenyl-heptanoate. (4R,7R)-4-Isopropenyl-7-methyl-2-oxo-oxepanone + H2O <=> (3R)-6-Hydroxy-3-isopropenyl-heptanoate (R06390, EC 3.1.1.83). Catalysed by epsilon-lactone hydrolase: lipF2, lipF1.
  Perillyl aldehyde => Perillic acid. Perillyl aldehyde + H2O + NAD+ <=> Perillic acid + NADH + H+ (R06366, EC 1.2.1.3). Catalysed by aldehyde dehydrogenase (NAD+): aldA (FIU81_05120).
  (3S,6S)-6-Isopropenyl-3-methyl-2-oxo-oxepanone => (5S)-6-Hydroxy-5-isopropenyl-2-methylhexanoate. (3S,6S)-6-Isopropenyl-3-methyl-2-oxo-oxepanone + H2O <=> (5S)-6-Hydroxy-5-isopropenyl-2-methylhexanoate (R06393, EC 3.1.1.83). Catalysed by epsilon-lactone hydrolase: lipF2, lipF1.
  (4S,7R)-4-Isopropenyl-7-methyl-2-oxo-oxepanone => (3S)-6-Hydroxy-3-isopropenyl-heptanoate. (4S,7R)-4-Isopropenyl-7-methyl-2-oxo-oxepanone + H2O <=> (3S)-6-Hydroxy-3-isopropenyl-heptanoate (R06392, EC 3.1.1.83). Catalysed by epsilon-lactone hydrolase: lipF2, lipF1.
